Cardiolipin Biosynthesis CL(i-13:0/i-16:0/i-18:0/i-22:0) (SMP0058417, PW059342)

Organism: Homo sapiens
Category: Disease

Summary
Cardiolipin (CL) is an important component of the inner mitochondrial membrane where it constitutes about 20% of the total lipid composition. It is essential for the optimal function of numerous enzymes that are involved in mitochondrial energy metabolism. (Wikipedia) Cardiolipin biosynthesis occurs mainly in the mitochondria, but there also exists an alternative synthesis route for CDP-diacylglycerol that takes place in the endoplasmic reticulum. This second route may supplement this pathway. All membrane-localized enzymes are coloured dark green in the image. First, dihydroxyacetone phosphate (or glycerone phosphate) from glycolysis is used by the cytosolic enzyme glycerol-3-phosphate dehydrogenase [NAD(+)] to synthesize sn-glycerol 3-phosphate. Second, the mitochondrial outer membrane enzyme glycerol-3-phosphate acyltransferase esterifies an acyl-group to the sn-1 position of sn-glycerol 3-phosphate to form 1-acyl-sn-glycerol 3-phosphate (lysophosphatidic acid or LPA). Third, the enzyme 1-acyl-sn-glycerol-3-phosphate acyltransferase converts LPA into phosphatidic acid (PA or 1,2-diacyl-sn-glycerol 3-phosphate) by esterifying an acyl-group to the sn-2 position of the glycerol backbone. PA is then transferred to the inner mitochondrial membrane to continue cardiolipin synthesis. Fourth, magnesium-dependent phosphatidate cytidylyltransferase catalyzes the conversion of PA into CDP-diacylglycerol. Fifth, CDP-diacylglycerol--glycerol-3-phosphate 3-phosphatidyltransferase synthesizes phosphatidylglycerophosphate (PGP). Sixth, phosphatidylglycerophosphatase and protein-tyrosine phosphatase dephosphorylates PGP to form phosphatidylglycerol (PG). Last, cardiolipin synthase catalyzes the synthesis of cardiolipin by transferring a phosphatidyl group from a second CDP-diacylglycerol to PG. It requires a divalent metal cation cofactor. Newly synthesized cardiolipins undergo remodeling, a process carried out by the enzyme tafazzin. A mutated tafazzin gene disrupts this post-synthetic remodeling and causes Barth syndrome (BTHS), an X-linked human disease (PMID: 16973164). BTHS patients seem to lack acyl specificity and consequently, many potential cardiolipin species can exist (PMID: 16226238).

Reactions
1. NADH + Dihydroxyacetone phosphate + Hydrogen Ion => NAD + Glycerol 3-phosphate; catalyst: Glycerol-3-phosphate dehydrogenase [NAD(+)], cytoplasmic (GPD1)
2. Isotridecanoyl-CoA + Glycerol 3-phosphate => Coenzyme A + LPA(i-13:0/0:0); catalyst: Glycerol-3-phosphate acyltransferase 1, mitochondrial (GPAM)
3. LPA(i-13:0/0:0) + Isohexadecanoyl-CoA => Coenzyme A + PA(i-13:0/i-16:0); catalyst: 1-acyl-sn-glycerol-3-phosphate acyltransferase epsilon (AGPAT5)
4. PA(i-13:0/i-16:0) + Cytidine triphosphate => CDP-DG(i-13:0/i-16:0) + Pyrophosphate; catalyst: Phosphatidate cytidylyltransferase 2 (CDS2); EC 2.7.7.41
5. CDP-DG(i-13:0/i-16:0) + Glycerol 3-phosphate => Cytidine monophosphate + PGP(i-13:0/i-16:0); catalyst: CDP-diacylglycerol--glycerol-3-phosphate 3-phosphatidyltransferase, mitochondrial (PGS1); EC 2.7.8.5
6. Water + PGP(i-13:0/i-16:0) => PG(i-13:0/i-16:0) + Phosphate; catalyst: Phosphatidylglycerophosphatase and protein-tyrosine phosphatase 1 (PTPMT1)
7. PG(i-13:0/i-16:0) + CDP-DG(i-18:0/i-22:0) => Cytidine monophosphate + CL(i-13:0/i-16:0/i-18:0/i-22:0); catalyst: Cardiolipin synthase (CRLS1)

Linked pathways
Glycolysis via Dihydroxyacetone phosphate

Proteins
Phosphatidate cytidylyltransferase 2 (CDS2, O95674); Cardiolipin synthase (CRLS1, Q9UJA2); CDP-diacylglycerol--glycerol-3-phosphate 3-phosphatidyltransferase, mitochondrial (PGS1, Q32NB8); Glycerol-3-phosphate acyltransferase 1, mitochondrial (GPAM, Q9HCL2); Glycerol-3-phosphate dehydrogenase [NAD(+)], cytoplasmic (GPD1, P21695); Phosphatidylglycerophosphatase and protein-tyrosine phosphatase 1 (PTPMT1, Q8WUK0); 1-acyl-sn-glycerol-3-phosphate acyltransferase epsilon (AGPAT5, Q9NUQ2)

Metabolites
CDP-DG(i-13:0/i-16:0); CDP-DG(i-18:0/i-22:0); CL(i-13:0/i-16:0/i-18:0/i-22:0); Coenzyme A; Cytidine monophosphate; Cytidine triphosphate; Dihydroxyacetone phosphate; Glycerol 3-phosphate; Hydrogen Ion; Isohexadecanoyl-CoA; Isotridecanoyl-CoA; LPA(i-13:0/0:0); NAD; NADH; PA(i-13:0/i-16:0); PG(i-13:0/i-16:0); PGP(i-13:0/i-16:0); Phosphate; Pyrophosphate; Water

References
PMID 16678169, PMID 21173190, PMID 22409430, PMID 18238778, PMID 16460752, PMID 24549054, PMID 7772607, PMID 14702039, PMID 17974005